One subsystem of SRR9220487.asm1 (Gibbons-Lab/2021_microbiome_course_data), a genome-scale metabolic model of an organism or community that the file does not name: 3 reactions and 4 genes.
The model file names no subsystems; reactions are grouped by the subsystem or pathway that their identifiers have in BiGG, VMH, KEGG or MetaCyc, so a group may be only a fragment of its pathway.

1. 6 aminopenicillanic acid transport via outer membrane porin
   6 Aminopenicillanic acid [extracellular space] <-> 6 Aminopenicillanic acid [periplasm]
   Genes: k141_109_165 or k141_2_97 or k141_57_9 or k141_99_5

2. Penicillin Amidase, EC 3.5.1.11
   H2O + Penicillin G C16H18N2O4S <-> 6 Aminopenicillanic acid + Phenylacetic acid  (periplasm)

3. Penicillin transport via outer membrane porin
   Penicillin G C16H18N2O4S [extracellular space] <-> Penicillin G C16H18N2O4S [periplasm]
   Genes: k141_109_165 or k141_2_97 or k141_57_9 or k141_99_5

Subsystem: penicillin breakdown